superpathway of chorismate metabolism in Devosia sp. Leaf64
Subsystem of 1736229.0 (lanl/friendlyNets), a genome-scale metabolic model of Devosia sp. Leaf64. It holds 6 reactions and 3 genes.
The model file names no subsystems; reactions are grouped by the subsystem or pathway that their identifiers have in BiGG, VMH, KEGG or MetaCyc, so a group may be only a fragment of its pathway.

1. 5-demethylubiquinone-8 methyltransferase, EC 2.1.1.64
   2-Octaprenyl-3-methyl-5-hydroxy-6-methoxy-1,4-benzoquinol + S-Adenosyl-L-methionine <-> S-Adenosyl-homocysteine + H+ + Ubiquinol-8  (cytosol)
   Genes: WP_062629531.1

2. 2-Octaprenyl-6-methoxy-benzoquinol methylase, EC 2.1.1.201
   2-Octaprenyl-6-methoxy-1,4-benzoquinol + S-Adenosyl-L-methionine <-> 2-Octaprenyl3-methyl-6-methoxy- 1,4-benzoquinol + S-Adenosyl-homocysteine + H+  (cytosol)
   Genes: WP_062628785.1

3. 2-octaprenyl-3-methyl-6-methoxy-1,4-benzoquinol hydroxylase, EC 1.14.-.-, 1.14.99.60
   O2 + 2-Octaprenyl3-methyl-6-methoxy- 1,4-benzoquinol + A(H2) -> H2O + 2-Octaprenyl-3-methyl-5-hydroxy-6-methoxy-1,4-benzoquinone + an oxidized electron carrier  (cytosol)

4. GTP 7,8-8,9-dihydrolase, EC 3.5.4.16
   H2O + GTP -> Formate + H+ + 7,8-Dihydroneopterin 3'-triphosphate  (cytosol)
   Genes: WP_062630337.1

5. 1,4-dihydroxy-2-naphthoate octaprenyltransferase, EC 2.5.1.74
   1-4-Dihydroxy-2-naphthoate + Farnesylfarnesylgeraniol -> CO2 + PPi + 2-Demethylmenaquinol 8  (cytosol)

6. 2-OCTAPRENYL-6-METHOXYPHENOL-HYDROX-RXN, EC 1.14.13.-
   NADPH + O2 + H+ + 2-Octaprenyl-6-methoxyphenol -> H2O + NADP + 2-Octaprenyl-6-methoxy-1,4-benzoquinol  (cytosol)